Path2Models BMID000000141793: Phenylalanine metabolism
Organism: Lactobacillus delbrueckii subsp. bulgaricus (strain ND02)
1 reaction and 1 gene.
The model assigns no subsystems; reactions are grouped by the KEGG pathway of their KEGG reaction, so a group may be only a fragment of its pathway. Arrows are two-way because the pipeline did not curate directions.

1. acetaldehyde:NAD+ oxidoreductase (CoA-acetylating) (MNXR353_i), EC 1.2.1.10
   H(+) + NADH(2-) + acetyl-CoA(4-) <=> CoA + acetaldehyde + NAD(+)  (intracellular)
   Genes: LDBND_0837